Glycine, Serine and threonine metabolism in Pseudomonas putida KT2440
Subsystem of Pp12_14_07_ (auz107/DS_Lab), a genome-scale metabolic model of Pseudomonas putida KT2440. It holds 25 reactions and 42 genes.

reaction | equation | compartment | EC | gene rule | PMID
choline transport via proton symport (periplasm) | Choline [periplasm] + H+ [periplasm] => Choline [cytoplasm] + H+ [cytoplasm] | several | - | PP_5061 | -
choline dehydrogenase | Choline + NAD+ => Betaine aldehyde + H+ + NADH | cytoplasm | 1.1.1, 1.1.1.1 | PP_5064 | -
betaine-aldehyde dehydrogenase | Betaine aldehyde + H2O + NAD+ => Glycine betaine + 2 H+ + NADH | cytoplasm | 1.2.1.8 | PP_5063 | -
betaine-homocysteine S-methyltransferase | Glycine betaine + L-Homocysteine => N,N-Dimethylglycine + L-Methionine | cytoplasm | 2.1.1.5 | - | -
dimethylglycine dehydrogenase | N,N-Dimethylglycine + FAD + H2O <=> FADH2 + Formaldehyde + Sarcosine | cytoplasm | - | - | -
sarcosine oxidase | H2O + O2 + Sarcosine => Formaldehyde + Glycine + Hydrogen peroxide | cytoplasm | 1.5.3.1 | PP_0323 and PP_0324 and PP_0325 and PP_0326 | -
glycine hydroxymethyltransferase, reversible | L-Serine + 5,6,7,8-Tetrahydrofolate <=> Glycine + H2O + 5,10-Methylenetetrahydrofolate | cytoplasm | 2.1.2.1 | PP_0322 or PP_0671 | -
Glycine Cleavage System | Glycine + NAD+ + 5,6,7,8-Tetrahydrofolate => CO2 + 5,10-Methylenetetrahydrofolate + NADH + Ammonium | cytoplasm | 1.4.4.2, 1.8.1.4, 2.1.2.10 | (PP_0989 and PP_0988 and PP_0986 and PP_4187) or (PP_5193 and PP_5192 and PP_5194 and PP_4187) | -
Glycyl-tRNA synthetase | ATP + Glycine + tRNA(Gly) => AMP + Glycyl-tRNA(Gly) + Diphosphate | cytoplasm | 6.1.1.14 | PP_0060 and PP_0061 | -
Threonine Aldolase | L-Threonine <=> Acetaldehyde + Glycine | cytoplasm | - | PP_0321 | -
Choline sulfate ABC transporter | ATP [cytoplasm] + H2O [cytoplasm] + Choline sulfate [periplasm] => ADP [cytoplasm] + Choline sulfate [cytoplasm] + H+ [cytoplasm] + Phosphate [cytoplasm] | several | - | (PP_0075 and PP_0076) or (PP_0868 and (PP_0869 or PP_0871) and PP_0870) | -
choline sulphatase | Choline sulfate + H2O => Choline + H+ + Sulfate | cytoplasm | 3.1.6.6 | PP_0077 | -
glycerate dehydrogenase | H+ + Hydroxypyruvate + NADH <=> (R)-Glycerate + NAD+ | cytoplasm | - | PP_0762 | -
glycerate kinase | ATP + (R)-Glycerate => 3-Phospho-D-glycerate + ADP + H+ | cytoplasm | 2.7.1.31 | PP_3178 | -
phosphoglycerate dehydrogenase reversible | 3-Phospho-D-glycerate + NAD+ <=> 3-Phosphohydroxypyruvate + H+ + NADH | cytoplasm | - | PP_5155 | -
phosphoserine transaminase reversible | 3-Phosphohydroxypyruvate + L-Glutamate <=> 2-Oxoglutarate + O-Phospho-L-serine | cytoplasm | - | PP_1768 | -
DABA aminotransferase | L-2,4-Diaminobutanoate + 2-Oxoglutarate + 2 H+ <=> L-Aspartate 4-semialdehyde + L-Glutamate | cytoplasm | 2.6.1.76 | PP_2800 or PP_4223 | -
phosphoserine phosphatase (L-serine) | H2O + O-Phospho-L-serine => Phosphate + L-Serine | cytoplasm | 3.1.3.3 | PP_4909 | -
L-serine deaminase (rev) | L-Serine <=> Ammonium + Pyruvate | cytoplasm | - | PP_0297 or PP_0987 or PP_3144 | -
L-serine ammonia-lyase | L-Serine <=> H+ + Ammonia + Pyruvate | cytoplasm | 4.3.1.15, 4.3.1.17, 4.3.1.19 | PP_3446 or PP_5149 | -
Seryl-tRNA synthetase | ATP + L-Serine + tRNA(Ser) => AMP + Diphosphate + L-Seryl-tRNA(Ser) | cytoplasm | 6.1.1.11 | PP_4000 | -
homoserine kinase | ATP + L-Homoserine => ADP + H+ + O-Phospho-L-homoserine | cytoplasm | 2.7.1.39 | PP_0121 | -
threonine synthase | H2O + O-Phospho-L-homoserine => Phosphate + L-Threonine | cytoplasm | 4.2.3.1 | PP_1471 | -
L-threonine deaminase | L-Threonine => 2-Oxobutanoate + Ammonium | cytoplasm | 4.3.1.19 | PP_3446 or PP_5149 | -
Threonyl-tRNA synthetase | ATP + L-Threonine + tRNA(Thr) => AMP + Diphosphate + L-Threonyl-tRNA(Thr) | cytoplasm | 6.1.1.3 | PP_2465 | -

Genes: PP_5063, PP_5061, PP_5064, PP_0077, PP_0075, PP_0076, PP_0868, PP_0869, PP_0871, PP_0870, PP_2800, PP_4223, PP_0322, PP_0671, PP_3178, PP_0989, PP_0988, PP_0986, PP_4187, PP_5193, PP_5192, PP_5194, PP_0762, PP_0060, PP_0061, PP_0121, PP_5155, PP_1768, PP_4909, PP_0323, PP_0324, PP_0325, PP_0326, PP_0297, PP_0987, PP_3144, PP_4000, PP_3446, PP_5149, PP_0321, PP_1471, PP_2465